A KEGG organism pathway
Organism: Klebsiella sp. PCX (Prokaryotes > Bacteria > Enterobacteria > Klebsiella)
Genes are placed on KEGG's reference pathway by orthology. The organism may not use every step.
Only part of this genome's gene assignments is listed here.

Reaction sequence 1 (genes listed for only part of it):
1) D-Fructose 6-phosphate <=> D-Mannose 6-phosphate. D-Mannose 6-phosphate <=> D-Fructose 6-phosphate (R00772, EC 5.3.1.8). Catalysed by mannose-6-phosphate isomerase: manA (GQR96_11050).
2) D-Mannose 6-phosphate <=> D-Mannose 1-phosphate (R01818, EC 5.4.2.8). Catalysed by phosphomannomutase: rfbK2 (GQR96_16375).
3) D-Mannose 1-phosphate => GDP-mannose. Reaction R00885.

Further reactions:
* D-Fructose 6-phosphate => D-Fructose 1,6-bisphosphate. ATP + D-Fructose 6-phosphate <=> ADP + D-Fructose 1,6-bisphosphate (R00756, EC 2.7.1.11). Catalysed by 6-phosphofructokinase 2: pfkB (GQR96_14520).
* D-Fructose 1,6-bisphosphate => D-Fructose 6-phosphate. D-Fructose 1,6-bisphosphate + H2O <=> D-Fructose 6-phosphate + Orthophosphate (R00762, EC 3.1.3.11). Catalysed by fructose-1,6-bisphosphatase II: glpX (GQR96_24100); fructose-1,6-bisphosphatase I: fbp (GQR96_02315).
* D-Fructose 1,6-bisphosphate <=> D-Glyceraldehyde 3-phosphate. D-Fructose 1,6-bisphosphate <=> Glycerone phosphate + D-Glyceraldehyde 3-phosphate (R01068, EC 4.1.2.13). Catalysed by fructose-bisphosphate aldolase, class I: fbaB (GQR96_16675).
* D-Glyceraldehyde 3-phosphate <=> Glycerone phosphate (R01015, EC 5.3.1.1). Catalysed by triosephosphate isomerase (TIM): tpiA (GQR96_24120).
* D-Fructose 1-phosphate <=> Glycerone phosphate + D-Glyceraldehyde (R02568, EC 4.1.2.13). Catalysed by fructose-bisphosphate aldolase, class I: fbaB.
* D-Fructose 1-phosphate => D-Fructose 1,6-bisphosphate. ATP + D-Fructose 1-phosphate <=> ADP + D-Fructose 1,6-bisphosphate (R13203, EC 2.7.1.56). Catalysed by 1-phosphofructokinase: fruK (GQR96_16940).
* D-Fructose => D-Fructose 1-phosphate. Protein N(pi)-phospho-L-histidine + D-Fructose <=> Protein histidine + D-Fructose 1-phosphate (R03232, EC 2.7.1.202). Catalysed by fructose PTS system EIIBC or EIIC component: fruA (GQR96_16935), GQR96_21770.
* D-Mannose => D-Mannose 6-phosphate. Protein N(pi)-phospho-L-histidine + D-Mannose <=> Protein histidine + D-Mannose 6-phosphate (R02630, EC 2.7.1.191). Catalysed by mannose PTS system EIIA component: GQR96_06380; mannose PTS system EIIAB component: manX (GQR96_15220); mannose PTS system EIIC component: GQR96_15225; mannose PTS system EIID component: GQR96_15230.
* L-Rhamnulose => L-Rhamnulose 1-phosphate. ATP + L-Rhamnulose <=> ADP + L-Rhamnulose 1-phosphate (R03014, EC 2.7.1.5). Catalysed by rhamnulokinase: rhaB (GQR96_00350).
* L-Rhamnulose 1-phosphate => (S)-Lactaldehyde + Glycerone phosphate. L-Rhamnulose 1-phosphate <=> Glycerone phosphate + (S)-Lactaldehyde (R02263, EC 4.1.2.19). Catalysed by rhamnulose-1-phosphate aldolase: rhaD (GQR96_00340).
* L-Rhamnonate => 2-Dehydro-3-deoxy-L-rhamnonate. L-Rhamnonate <=> 2-Dehydro-3-deoxy-L-rhamnonate + H2O (R03774, EC 4.2.1.90). Catalysed by L-rhamnonate dehydratase: rhmD (GQR96_17220).
* 2-Dehydro-3-deoxy-L-rhamnonate => (S)-Lactaldehyde. 2-Dehydro-3-deoxy-L-rhamnonate <=> (S)-Lactaldehyde + Pyruvate (R02261, EC 4.1.2.53). Catalysed by 2-dehydro-3-deoxy-L-rhamnonate aldolase: yfaU (GQR96_17210).
* alpha-D-Glucose <=> D-Fructose (R00878, EC 5.3.1.5). Catalysed by xylose isomerase: xylA (GQR96_02670), xylA (GQR96_23755).
* D-Sorbitol => Sorbitol 6-phosphate. Protein N(pi)-phospho-L-histidine + D-Sorbitol <=> Protein histidine + Sorbitol 6-phosphate (R05820, EC 2.7.1.198). Catalysed by glucitol/sorbitol PTS system EIIA component: GQR96_09330, srlB (GQR96_19040); glucitol/sorbitol PTS system EIIB component: GQR96_19035; glucitol/sorbitol PTS system EIIC component: GQR96_19030.
* L-Fucose <=> L-Fuculose (R03163, EC 5.3.1.25, 5.3.1.3). Catalysed by L-fucose/D-arabinose isomerase: fucI (GQR96_19630).
* L-Fuculose => L-Fuculose 1-phosphate. ATP + L-Fuculose <=> ADP + L-Fuculose 1-phosphate (R03241, EC 2.7.1.51). Catalysed by L-fuculokinase: fucK (GQR96_19635).
* L-Fuculose 1-phosphate => (S)-Lactaldehyde + Glycerone phosphate. L-Fuculose 1-phosphate <=> Glycerone phosphate + (S)-Lactaldehyde (R02262, EC 4.1.2.17). Catalysed by L-fuculose-phosphate aldolase: fucA (GQR96_19620).
* D-Allose 6-phosphate <=> D-Allulose 6-phosphate (R09030, EC 5.3.1.6). Catalysed by ribose 5-phosphate isomerase B: rpiB (GQR96_09335).
* alpha-L-Fucopyranose <=> beta-L-Fucopyranose (R10764, EC 5.1.3.29). Catalysed by L-fucose mutarotase: fucU (GQR96_19640).
* D-Mannitol 1-phosphate <=> D-Fructose 6-phosphate. D-Mannitol 1-phosphate + NAD+ <=> D-Fructose 6-phosphate + NADH + H+ (R00758, EC 1.1.1.17). Catalysed by mannitol-1-phosphate 5-dehydrogenase: mtlD (GQR96_23845).
* D-Mannitol 1-phosphate <=> Mannitol. D-Mannitol 1-phosphate + H2O <=> Mannitol + Orthophosphate (R02167, EC 3.1.3.22). Catalysed by mannitol-1-/sugar-/sorbitol-6-phosphatase: GQR96_17400; mannitol-1-/sugar-/sorbitol-6-/2-deoxyglucose-6-phosphatase: hxpB (GQR96_10005), GQR96_16630.
* Mannitol => D-Mannitol 1-phosphate. Protein N(pi)-phospho-L-histidine + Mannitol <=> Protein histidine + D-Mannitol 1-phosphate (R02704, EC 2.7.1.197). Catalysed by mannitol PTS system EIIA component: GQR96_11940; mannitol PTS system EIICBA or EIICB component: mtlA (GQR96_23840).

Name of this pathway: Fructose and mannose metabolism - Klebsiella sp. PCX
KEGG pathway klx00051
Class: Metabolism > Carbohydrate metabolism

Modules complete in this genome:
* GDP-Man biosynthesis, Fru-6P => GDP-Man (M01000)
